# Cardiolipin Biosynthesis CL(a-13:0/i-21:0/18:2(9Z,11Z)/i-14:0) (SMP0048163, PW049069)

Organism: Homo sapiens
Category: Disease

## Summary
Cardiolipin (CL) is an important component of the inner mitochondrial membrane where it constitutes about 20% of the total lipid composition. It is essential for the optimal function of numerous enzymes that are involved in mitochondrial energy metabolism. (Wikipedia) Cardiolipin biosynthesis occurs mainly in the mitochondria, but there also exists an alternative synthesis route for CDP-diacylglycerol that takes place in the endoplasmic reticulum. This second route may supplement this pathway. All membrane-localized enzymes are coloured dark green in the image. First, dihydroxyacetone phosphate (or glycerone phosphate) from glycolysis is used by the cytosolic enzyme glycerol-3-phosphate dehydrogenase [NAD(+)] to synthesize sn-glycerol 3-phosphate. Second, the mitochondrial outer membrane enzyme glycerol-3-phosphate acyltransferase esterifies an acyl-group to the sn-1 position of sn-glycerol 3-phosphate to form 1-acyl-sn-glycerol 3-phosphate (lysophosphatidic acid or LPA). Third, the enzyme 1-acyl-sn-glycerol-3-phosphate acyltransferase converts LPA into phosphatidic acid (PA or 1,2-diacyl-sn-glycerol 3-phosphate) by esterifying an acyl-group to the sn-2 position of the glycerol backbone. PA is then transferred to the inner mitochondrial membrane to continue cardiolipin synthesis. Fourth, magnesium-dependent phosphatidate cytidylyltransferase catalyzes the conversion of PA into CDP-diacylglycerol. Fifth, CDP-diacylglycerol--glycerol-3-phosphate 3-phosphatidyltransferase synthesizes phosphatidylglycerophosphate (PGP). Sixth, phosphatidylglycerophosphatase and protein-tyrosine phosphatase dephosphorylates PGP to form phosphatidylglycerol (PG). Last, cardiolipin synthase catalyzes the synthesis of cardiolipin by transferring a phosphatidyl group from a second CDP-diacylglycerol to PG. It requires a divalent metal cation cofactor. Newly synthesized cardiolipins undergo remodeling, a process carried out by the enzyme tafazzin. A mutated tafazzin gene disrupts this post-synthetic remodeling and causes Barth syndrome (BTHS), an X-linked human disease (PMID: 16973164). BTHS patients seem to lack acyl specificity and consequently, many potential cardiolipin species can exist (PMID: 16226238).

## Steps
1. NADH + Dihydroxyacetone phosphate + Hydrogen Ion => NAD + Glycerol 3-phosphate; catalyst: Glycerol-3-phosphate dehydrogenase [NAD(+)], cytoplasmic (GPD1)
2. Anteisotridecanoyl-CoA + Glycerol 3-phosphate => Coenzyme A + LPA(a-13:0/0:0); catalyst: Glycerol-3-phosphate acyltransferase 1, mitochondrial (GPAM)
3. Isoheneicosanoyl-CoA + LPA(a-13:0/0:0) => Coenzyme A + PA(a-13:0/i-21:0); catalyst: 1-acyl-sn-glycerol-3-phosphate acyltransferase epsilon (AGPAT5)
4. Cytidine triphosphate + PA(a-13:0/i-21:0) => CDP-DG(a-13:0/i-21:0) + Pyrophosphate; catalyst: Phosphatidate cytidylyltransferase 2 (CDS2); EC 2.7.7.41
5. CDP-DG(a-13:0/i-21:0) + Glycerol 3-phosphate => Cytidine monophosphate + PGP(a-13:0/i-21:0); catalyst: CDP-diacylglycerol--glycerol-3-phosphate 3-phosphatidyltransferase, mitochondrial (PGS1); EC 2.7.8.5
6. PGP(a-13:0/i-21:0) + Water => PG(a-13:0/i-21:0) + Phosphate; catalyst: Phosphatidylglycerophosphatase and protein-tyrosine phosphatase 1 (PTPMT1)
7. PG(a-13:0/i-21:0) + CDP-DG(18:2(9Z,11Z)/i-14:0) => Cytidine monophosphate + CL(a-13:0/i-21:0/18:2(9Z,11Z)/i-14:0); catalyst: Cardiolipin synthase (CRLS1)

## Linked pathways
Glycolysis via Dihydroxyacetone phosphate

## Proteins
Phosphatidate cytidylyltransferase 2 (CDS2, O95674); Cardiolipin synthase (CRLS1, Q9UJA2); CDP-diacylglycerol--glycerol-3-phosphate 3-phosphatidyltransferase, mitochondrial (PGS1, Q32NB8); Glycerol-3-phosphate acyltransferase 1, mitochondrial (GPAM, Q9HCL2); Glycerol-3-phosphate dehydrogenase [NAD(+)], cytoplasmic (GPD1, P21695); Phosphatidylglycerophosphatase and protein-tyrosine phosphatase 1 (PTPMT1, Q8WUK0); 1-acyl-sn-glycerol-3-phosphate acyltransferase epsilon (AGPAT5, Q9NUQ2)

## Metabolites
Anteisotridecanoyl-CoA; CDP-DG(18:2(9Z,11Z)/i-14:0); CDP-DG(a-13:0/i-21:0); CL(a-13:0/i-21:0/18:2(9Z,11Z)/i-14:0); Coenzyme A; Cytidine monophosphate; Cytidine triphosphate; Dihydroxyacetone phosphate; Glycerol 3-phosphate; Hydrogen Ion; Isoheneicosanoyl-CoA; LPA(a-13:0/0:0); NAD; NADH; PA(a-13:0/i-21:0); PG(a-13:0/i-21:0); PGP(a-13:0/i-21:0); Phosphate; Pyrophosphate; Water

## References
PMID 16678169, PMID 21173190, PMID 22409430, PMID 18238778, PMID 16460752, PMID 24549054, PMID 7772607, PMID 14702039, PMID 17974005